Pentose and glucuronate interconversions - Mannheimia pernigra ZY170218
KEGG pathway mann00040
Organism: Mannheimia pernigra ZY170218 (Prokaryotes > Bacteria > other Gammaproteobacteria > Mannheimia)
Derived from the reference map by orthology, which does not show that the pathway is active here.
Only part of this genome's gene assignments is listed here.
Class: Metabolism > Carbohydrate metabolism

Reactions:
* D-Glucose 1-phosphate => UDP-glucose. UTP + D-Glucose 1-phosphate <=> Diphosphate + UDP-glucose (R00289, EC 2.7.7.9). Catalysed by UTP--glucose-1-phosphate uridylyltransferase: galU (GM695_07680).
* D-Glucuronate <=> D-Fructuronate (R01482, EC 5.3.1.12). Catalysed by glucuronate isomerase: uxaC (GM695_01980).
* D-Mannonate <=> 2-Dehydro-3-deoxy-D-gluconate. D-Mannonate <=> 2-Dehydro-3-deoxy-D-gluconate + H2O (R05606, EC 4.2.1.8). Catalysed by mannonate dehydratase: uxuA (GM695_01945).
* D-Galacturonate <=> D-Tagaturonate (R01983, EC 5.3.1.12). Catalysed by glucuronate isomerase: uxaC.
* 3-Dehydro-L-gulonate <=> (4R,5S)-4,5,6-Trihydroxy-2,3-dioxohexanoate. 3-Dehydro-L-gulonate + NAD+ <=> (4R,5S)-4,5,6-Trihydroxy-2,3-dioxohexanoate + NADH + H+ (R02637, EC 1.1.1.130). Catalysed by 3-dehydro-L-gulonate 2-dehydrogenase: GM695_02540.
* 3-Dehydro-L-gulonate <=> (4R,5S)-4,5,6-Trihydroxy-2,3-dioxohexanoate. 3-Dehydro-L-gulonate + NADP+ <=> (4R,5S)-4,5,6-Trihydroxy-2,3-dioxohexanoate + NADPH + H+ (R02639, EC 1.1.1.130). Catalysed by 3-dehydro-L-gulonate 2-dehydrogenase: GM695_02540.
* 3-Dehydro-L-gulonate => 3-Dehydro-L-gulonate 6-phosphate. 3-Dehydro-L-gulonate + ATP <=> 3-Dehydro-L-gulonate 6-phosphate + ADP (R07127, EC 2.7.1.53). Catalysed by L-xylulokinase: GM695_02590.
* 3-Dehydro-L-gulonate 6-phosphate => L-Xylulose 5-phosphate. 3-Dehydro-L-gulonate 6-phosphate + H+ <=> L-Xylulose 5-phosphate + CO2 (R07125, EC 4.1.1.85). Catalysed by 3-dehydro-L-gulonate-6-phosphate decarboxylase: GM695_02745.
* L-Xylulose <=> L-Xylulose 5-phosphate. ATP + L-Xylulose <=> ADP + L-Xylulose 5-phosphate (R01901, EC 2.7.1.53). Catalysed by L-xylulokinase: GM695_02590.
* D-Ribulose 5-phosphate <=> D-Xylulose 5-phosphate (R01529, EC 5.1.3.1). Catalysed by ribulose-phosphate 3-epimerase: GM695_03510.
* D-Arabinose <=> D-Ribulose (R01577, EC 5.3.1.3). Catalysed by L-fucose/D-arabinose isomerase: fucI (GM695_02440).
* D-Ribulose => D-Ribulose 1-phosphate. ATP + D-Ribulose <=> ADP + D-Ribulose 1-phosphate (R12695, EC 2.7.1.51). Catalysed by L-fuculokinase: fucK (GM695_02435).
* D-Ribulose 1-phosphate <=> Glycerone phosphate + Glycolaldehyde (R12696, EC 4.1.2.17). Catalysed by L-fuculose-phosphate aldolase: GM695_02425.
* L-Ribulose 5-phosphate <=> L-Xylulose 5-phosphate (R03244, EC 5.1.3.22). Catalysed by L-ribulose-5-phosphate 3-epimerase: GM695_02710.
* L-Ribulose 5-phosphate <=> D-Xylulose 5-phosphate (R05850, EC 5.1.3.4). Catalysed by L-ribulose-5-phosphate 4-epimerase: GM695_02705.
